# Cardiolipin Biosynthesis CL(8:0/10:0/i-15:0/18:0) (SMP0228425)

Organism: Homo sapiens
Category: Metabolite Pathway / Metabolic

## Summary
Cardiolipin (CL) is an important component of the inner mitochondrial membrane where it constitutes about 20% of the total lipid composition. It is essential for the optimal function of numerous enzymes that are involved in mitochondrial energy metabolism (Wikipedia). Cardiolipin biosynthesis occurs mainly in the mitochondria, but there also exists an alternative synthesis route for CDP-diacylglycerol that takes place in the endoplasmic reticulum. This second route may supplement this pathway. All membrane-localized enzymes are coloured dark green in the image. First, dihydroxyacetone phosphate (or glycerone phosphate) from glycolysis is used by the cytosolic enzyme glycerol-3-phosphate dehydrogenase [NAD(+)] to synthesize sn-glycerol 3-phosphate. Second, the mitochondrial outer membrane enzyme glycerol-3-phosphate acyltransferase esterifies an acyl-group to the sn-1 position of sn-glycerol 3-phosphate to form 1-acyl-sn-glycerol 3-phosphate (lysophosphatidic acid or LPA). Third, the enzyme 1-acyl-sn-glycerol-3-phosphate acyltransferase converts LPA into phosphatidic acid (PA or 1,2-diacyl-sn-glycerol 3-phosphate) by esterifying an acyl-group to the sn-2 position of the glycerol backbone. PA is then transferred to the inner mitochondrial membrane to continue cardiolipin synthesis. Fourth, magnesium-dependent phosphatidate cytidylyltransferase catalyzes the conversion of PA into CDP-diacylglycerol. Fifth, CDP-diacylglycerol--glycerol-3-phosphate 3-phosphatidyltransferase synthesizes phosphatidylglycerophosphate (PGP). Sixth, phosphatidylglycerophosphatase and protein-tyrosine phosphatase dephosphorylates PGP to form phosphatidylglycerol (PG). Last, cardiolipin synthase catalyzes the synthesis of cardiolipin by transferring a phosphatidyl group from a second CDP-diacylglycerol to PG. It requires a divalent metal cation cofactor.

## Reactions among these elements
1. Dihydroxyacetone phosphate + NADH => Glycerol 3-phosphate + NAD; catalysed by Glycerol-3-phosphate dehydrogenase [NAD(+)], cytoplasmic (GPD1)
2. Octanoyl-CoA + Glycerol 3-phosphate => Coenzyme A + LysoPA(8:0/0:0); catalysed by Glycerol-3-phosphate acyltransferase (GPAM)

## Proteins
Glycerol-3-phosphate dehydrogenase [NAD(+)], cytoplasmic (GPD1, P21695); 1-Acyl-sn-glycerol-3-phosphate acyltransferase epsilon (AGPAT5, Q9NUQ2); Phosphatidate cytidylyltransferase 2 (CDS2, O95674); CDP-diacylglycerol--glycerol-3-phosphate 3-phosphatidyltransferase, mitochondrial (PGS1, Q32NB8); Phosphatidylglycerophosphatase and protein-tyrosine phosphatase 1 (PTPMT1, Q8WUK0); Cardiolipin synthase (CRLS1, Q9UJA2)

## Metabolites
Cytidine monophosphate; Cytidine triphosphate; Decanoyl-CoA; Dihydroxyacetone phosphate; Glycerol 3-phosphate; LysoPA(8:0/0:0); NAD; NADH; Octanoyl-CoA; PA(8:0/10:0); PG(16:0/16:0)

## References
PMID 16678169, PMID 21173190, PMID 22409430, PMID 16460752, PMID 24549054, PMID 7772607, PMID 14702039, PMID 17974005